NAD Metabolism in an organism or community that the file does not name
Subsystem of SRR9205890.asm1 (Gibbons-Lab/2021_microbiome_course_data), a genome-scale metabolic model of an organism or community that the file does not name. It holds 6 reactions and 7 genes.
The model file names no subsystems; reactions are grouped by the subsystem or pathway that their identifiers have in BiGG, VMH, KEGG or MetaCyc, so a group may be only a fragment of its pathway.

- Deamino-NAD+ + H2O => AMP + 2 H+ + Nicotinate D-ribonucleotide in the cytosol. Deamino-NAD+ nucleotidohydrolase (EC 3.6.1.22, 3.6.1.9), encoded by k141_25_35 or k141_26_503.
- H2O + Nicotinate D-ribonucleotide => Nicotinate D-ribonucleoside + Phosphate in the cytosol. 5'-nucleotidase (EC 3.1.3.-, 3.1.3.5), encoded by k141_23_158 or k141_35_18 or k141_4_3.
- ATP + Deamino-NAD+ + L-Glutamine + H2O => AMP + L-Glutamate + H+ + NAD+ + Diphosphate in the cytosol. Nicotinate-mononucleotide adenylyltransferase (EC 6.3.5.1), encoded by k141_10_115.
- H2O + NMN => Phosphate + N Ribosylnicotinamide in the cytosol. Nicotinamide ribonucleotide phosphohydrolase (EC 3.1.3.-, 3.1.3.5), encoded by k141_23_158 or k141_35_18 or k141_4_3.
- Phosphate + N Ribosylnicotinamide <=> H+ + Nicotinamide + Alpha-D-Ribose 1-phosphate in the cytosol. Purine nucleoside phosphorylase (EC 2.4.2.1), encoded by k141_39_4.
- H+ + Nicotinate + Alpha-D-Ribose 1-phosphate => Nicotinate D-ribonucleoside + Phosphate in the cytosol. Nucleotide phosphatase (EC 2.4.2.1), encoded by k141_39_4.